Valine, leucine and isoleucine biosynthesis in Sphaerochaeta globosa (strain ATCC BAA-1886 / DSM 22777 / Buddy)
Subsystem of Path2Models BMID000000141639, a genome-scale metabolic model of Sphaerochaeta globosa (strain ATCC BAA-1886 / DSM 22777 / Buddy). It holds 23 reactions and 12 genes.
The model assigns no subsystems; reactions are grouped by the KEGG pathway of their KEGG reaction, so a group may be only a fragment of its pathway. Arrows are two-way because the pipeline did not curate directions.

1. R03898 (MNXR15483_i), EC 4.2.1.35
   H2O + citraconate(2-) <-> D-erythro-3-methylmalate(2-)  (intracellular)
   Genes: SpiBuddy_0955 or SpiBuddy_0956
   KEGG R03898

2. (2R,3S)-3-methylmalate:NAD+ oxidoreductase (MNXR14719_i), EC 1.1.1.85, 1.1.1.n5
   NADH(2-) + CO(2) + 2-oxobutanoate <-> D-erythro-3-methylmalate(2-) + NAD(+)  (intracellular)
   Genes: SpiBuddy_0957 or SpiBuddy_2667
   KEGG R00994

3. 3-Isopropylmalate:NAD+ oxidoreductase (MNXR3132_i), EC 1.1.1.85
   H(+) + NADH(2-) + (2S)-2-isopropyl-3-oxosuccinate(2-) <-> NAD(+) + (2R,3S)-3-isopropylmalate(2-)  (intracellular)
   Genes: SpiBuddy_0957 or SpiBuddy_2667
   KEGG R04426

4. 3-Isopropylmalate hydro-lyase (MNXR3133_i), EC 4.2.1.33
   (2R,3S)-3-isopropylmalate(2-) <-> 2-isopropylmaleate(2-) + H2O  (intracellular)
   Genes: SpiBuddy_0955 or SpiBuddy_0956
   KEGG R04001

5. 2-Isopropylmalate hydro-lyase (MNXR3134_i), EC 4.2.1.33
   (2S)-2-isopropylmalate(2-) <-> 2-isopropylmaleate(2-) + H2O  (intracellular)
   Genes: SpiBuddy_0955 or SpiBuddy_0956
   KEGG R03968

6. L-leucine:NAD+ oxidoreductase (deaminating) (MNXR5732_i), EC 1.4.1.9
   H(+) + NADH(2-) + NH4(+) + 4-methyl-2-oxopentanoate <-> L-leucine zwitterion + H2O + NAD(+)  (intracellular)
   Genes: SpiBuddy_0368 or SpiBuddy_1024
   KEGG R01088

7. L-Leucine:2-oxoglutarate aminotransferase (MNXR31792_i), EC 2.6.1.42, 2.6.1.6, 2.6.1.67
   4-methyl-2-oxopentanoate + L-glutamate <-> L-leucine zwitterion + 2-oxoglutarate  (intracellular)
   Genes: SpiBuddy_0368 or SpiBuddy_1024
   KEGG R01090

8. L-Valine:2-oxoglutarate aminotransferase (MNXR32586_i), EC 2.6.1.42, 2.6.1.6
   3-methyl-2-oxobutanoate + L-glutamate <-> L-valine zwitterion + 2-oxoglutarate  (intracellular)
   Genes: SpiBuddy_0368 or SpiBuddy_1024
   KEGG R01214

9. L-Isoleucine:2-oxoglutarate aminotransferase (MNXR31743_i), EC 2.6.1.42, 2.6.1.67
   2-oxoglutarate + L-isoleucine zwitterion <-> (S)-3-methyl-2-oxovalerate + L-glutamate  (intracellular)
   Genes: SpiBuddy_0368 or SpiBuddy_1024
   KEGG R02199

10. (R)-2,3-Dihydroxy-3-methylpentanoate hydro-lyase (MNXR1536_i), EC 4.2.1.9
   H2O + (S)-3-methyl-2-oxovalerate <-> (2R,3R)-2,3-dihydroxy-3-methylpentanoate  (intracellular)
   Genes: SpiBuddy_0958
   KEGG R05070

11. (R)-2,3-Dihydroxy-3-methylpentanoate:NADP+ oxidoreductase (isomerizing) (MNXR15892_i), EC 1.1.1.86
   H(+) + (R)-3-hydroxy-3-methyl-2-oxopentanoate + NADPH <-> (2R,3R)-2,3-dihydroxy-3-methylpentanoate + NADP(+)  (intracellular)
   Genes: SpiBuddy_0952
   KEGG R05068

12. (R)-2,3-Dihydroxy-3-methylbutanoate:NADP+ oxidoreductase (isomerizing) (MNXR15675_i), EC 1.1.1.86
   H(+) + 3-hydroxy-3-methyl-2-oxobutanoate + NADPH <-> NADP(+) + 2,3-dihydroxy-3-methylbutanoate  (intracellular)
   Genes: SpiBuddy_0952
   KEGG R04440

13. 2,3-Dihydroxy-3-methylbutanoate hydro-lyase (MNXR1535_i), EC 4.2.1.9
   2,3-dihydroxy-3-methylbutanoate <-> H2O + 3-methyl-2-oxobutanoate  (intracellular)
   Genes: SpiBuddy_0958
   KEGG R01209, R04441

14. acetyl-CoA:3-methyl-2-oxobutanoate C-acetyltransferase (thioester-hydrolysing, carboxymethyl-forming) (MNXR3135_i), EC 2.3.3.13, 4.1.3.12
   H2O + acetyl-CoA(4-) + 3-methyl-2-oxobutanoate <-> H(+) + CoA + (2S)-2-isopropylmalate(2-)  (intracellular)
   Genes: SpiBuddy_0953 or SpiBuddy_0954
   KEGG R01213

15. L-Valine:pyruvate aminotransferase (MNXR5342_i), EC 2.6.1.66
   3-methyl-2-oxobutanoate + L-alanine zwitterion <-> L-valine zwitterion + pyruvate  (intracellular)
   Genes: SpiBuddy_0368 or SpiBuddy_1024
   KEGG R01215

16. pyruvate:2-oxobutanoate acetaldehydetransferase (decarboxylating) (MNXR385_i), EC 2.2.1.6, 4.1.3.18
   H(+) + 2-oxobutanoate + pyruvate <-> (S)-2-hydroxy-2-ethyl-3-oxobutanoate + CO(2)  (intracellular)
   Genes: SpiBuddy_0951 or SpiBuddy_0959
   KEGG R08648

17. (S)-2-Aceto-2-hydroxybutanoate:NADP+ oxidoreductase (isomerizing) (MNXR15893_i), EC 1.1.1.86, 5.4.99.3
   (S)-2-hydroxy-2-ethyl-3-oxobutanoate <-> (R)-3-hydroxy-3-methyl-2-oxopentanoate  (intracellular)
   Genes: SpiBuddy_0952
   KEGG R05069

18. pyruvate:pyruvate acetaldehydetransferase (decarboxylating) (MNXR392_i), EC 2.2.1.6, 4.1.3.18
   H(+) + 2 pyruvate <-> CO(2) + 2-acetyllactate  (intracellular)
   Genes: SpiBuddy_0951 or SpiBuddy_0959
   KEGG R00006, R00226

19. 2-Acetolactate methylmutase (MNXR6714_i), EC 1.1.1.86, 5.4.99.3
   3-hydroxy-3-methyl-2-oxobutanoate <-> 2-acetyllactate  (intracellular)
   Genes: SpiBuddy_0952
   KEGG R03052, R05071

20. R01652 (MNXR3962_i), EC 1.1.1.85
   H(+) + (2S)-2-isopropyl-3-oxosuccinate(2-) <-> CO(2) + 4-methyl-2-oxopentanoate  (intracellular)
   Genes: SpiBuddy_0957 or SpiBuddy_2667
   KEGG R01652

21. L-Valine:NAD+ oxidoreductase(deaminating) (MNXR14818_i), EC 1.4.1.23, 1.4.1.9
   H(+) + NADH(2-) + NH4(+) + 3-methyl-2-oxobutanoate <-> L-valine zwitterion + H2O + NAD(+)  (intracellular)
   Genes: SpiBuddy_0368 or SpiBuddy_1024
   KEGG R01434

22. L-Isoleucine:NAD+ oxidoreductase(deaminating) (MNXR14982_i), EC 1.4.1.9
   H2O + L-isoleucine zwitterion + NAD(+) <-> H(+) + NADH(2-) + NH4(+) + (S)-3-methyl-2-oxovalerate  (intracellular)
   Genes: SpiBuddy_0368 or SpiBuddy_1024
   KEGG R02196

23. (R)-2-Methylmalate hydro-lyase (MNXR7636_i), EC 4.2.1.35
   H2O + citraconate(2-) <-> D-citramalate(2-)  (intracellular)
   Genes: SpiBuddy_0955 or SpiBuddy_0956
   KEGG R03896